Vitamin A metabolism in Escherichia coli KTE228
Subsystem of AGORA2 Escherichia coli KTE228, a genome-scale metabolic model of Escherichia coli KTE228, version 2.01. It holds 4 reactions and 12 genes.

1. Retinol Dehydrogenase (All-Trans) (RDH1), EC 1.1.1.1, 1.1.1.105
   NAD+ + All-trans-Retinol <=> H+ + NADH + All-trans-Retinal  (cytosol)
   Genes: WP_001362455.1 or WP_001058802.1 or WP_000645191.1 or A17U_RS21500 or A17U_RS04475 or A17U_RS10230 or A17U_RS06880 or A17U_RS22410

2. Retinol Isomerase (11-Cis) (RETI1), EC 5.2.1.7
   All-trans-Retinol <=> 11-cis-retinol  (cytosol)
   Genes: WP_001216325.1

3. Long-Chain-Alcohol O-Fatty-Acyltransferase (HMR_6671), EC 2.3.1.75, 2.3.1.76, 2.3.1.135
   Palmitoyl-CoA (n-C16:0CoA) + 11-cis-retinol <=> 11-Cis-Retinyl-Palmitate + CoA  (cytosol)
   Genes: WP_000582992.1 or WP_000086716.1 or A17U_RS17280

4. Acyl-CoA:retinol O-acyltransferase (RTNLAT)
   Acyl coenzyme A + All-trans-Retinol <=> Retinyl Ester + CoA + H+  (cytosol)
   Genes: A17U_RS17280 or WP_000086716.1 or WP_000582992.1